Transport, Inner Membrane in an organism or community that the file does not name
Subsystem of GCF_027687515.1 (pascalaldo/bigg_models_data), a genome-scale metabolic model of an organism or community that the file does not name. It holds 57 reactions and 61 genes.
The model file names no subsystems; reactions are grouped by the subsystem or pathway that their identifiers have in BiGG, VMH, KEGG or MetaCyc, so a group may be only a fragment of its pathway.

1. 1,2 diacylglycerol transport via flipping (periplasm to cytoplasm, n-C16:0) (12DGR160tipp)
   1,2-Diacyl-sn-glycerol (dihexadecanoyl, n-C16:0) [periplasm] -> 1,2-Diacyl-sn-glycerol (dihexadecanoyl, n-C16:0) [cytosol]

2. Adenine transport via proton symport (reversible) (periplasm) (ADEt2rpp)
   Adenine [periplasm] + H+ [periplasm] -> Adenine [cytosol] + H+ [cytosol]
   Genes: CLOINNGCF_027687515_19250

3. AEP transport via ABC system periplasm (AEPabcpp)
   2-Aminoethylphosphonate [periplasm] + ATP [cytosol] + H2O [cytosol] -> 2-Aminoethylphosphonate [cytosol] + ADP [cytosol] + H+ [cytosol] + Phosphate [cytosol]
   Genes: CLOINNGCF_027687515_18145 or (CLOINNGCF_027687515_05430 and CLOINNGCF_027687515_05435 and CLOINNGCF_027687515_05880)

4. D-alanyl-D-alanine (DalaDala) transport via ABC system (periplasm) (ALAALAabcpp)
   D-Alanyl-D-alanine [periplasm] + ATP [cytosol] + H2O [cytosol] -> ADP [cytosol] + D-Alanyl-D-alanine [cytosol] + H+ [cytosol] + Phosphate [cytosol]
   Genes: CLOINNGCF_027687515_14725 or CLOINNGCF_027687515_14730 or (CLOINNGCF_027687515_14725 and CLOINNGCF_027687515_14730)

5. Arginine/ornithine antiporter (periplasm) (ARGORNt7pp)
   L-Arginine [periplasm] + Ornithine [cytosol] <-> L-Arginine [cytosol] + Ornithine [periplasm]

6. Putrescine/ornithine antiporter (periplasm) (PTRCORNt7pp)
   Ornithine [cytosol] + Putrescine [periplasm] <-> Ornithine [periplasm] + Putrescine [cytosol]

7. L-aspartate transport via ABC system (periplasm) (ASPabcpp), EC 3.6.3.21
   L-Aspartate [periplasm] + ATP [cytosol] + H2O [cytosol] -> ADP [cytosol] + L-Aspartate [cytosol] + H+ [cytosol] + Phosphate [cytosol]
   Genes: CLOINNGCF_027687515_03105

8. Succinate:aspartate antiporter (periplasm) (SUCASPtpp)
   L-Aspartate [periplasm] + Succinate [cytosol] <-> L-Aspartate [cytosol] + Succinate [periplasm]
   Genes: CLOINNGCF_027687515_09550

9. Succinate:fumarate antiporter (periplasm) (SUCFUMtpp)
   Fumarate [periplasm] + Succinate [cytosol] <-> Fumarate [cytosol] + Succinate [periplasm]
   Genes: CLOINNGCF_027687515_09550

10. Succinate:malate antiporter (periplasm) (SUCMALtpp)
   L-Malate [periplasm] + Succinate [cytosol] <-> L-Malate [cytosol] + Succinate [periplasm]
   Genes: CLOINNGCF_027687515_09550

11. Calcium transport via ABC system (periplasm) (CA2abcpp), EC 3.6.3.8
   ATP [cytosol] + Calcium [periplasm] + H2O [cytosol] -> ADP [cytosol] + Calcium [cytosol] + H+ [cytosol] + Phosphate [cytosol]
   Genes: CLOINNGCF_027687515_16595

12. Cellobiose transport via PEPPyr PTS (CELBpts)
   Cellobiose [extracellular space] + Phosphoenolpyruvate [cytosol] -> 6-Phospho-beta-D-glucosyl-(1,4)-D-glucose [cytosol] + Pyruvate [cytosol]
   Genes: CLOINNGCF_027687515_00205 or (CLOINNGCF_027687515_06030 and CLOINNGCF_027687515_08095) or (CLOINNGCF_027687515_09715 and CLOINNGCF_027687515_14700) or (CLOINNGCF_027687515_09715 and CLOINNGCF_027687515_11895 and CLOINNGCF_027687515_13010 and CLOINNGCF_027687515_14700) or (CLOINNGCF_027687515_09715 and CLOINNGCF_027687515_13005 and CLOINNGCF_027687515_13015 and CLOINNGCF_027687515_14700)

13. CO2 transporter via diffusion (periplasm) (CO2tpp)
   CO2 [periplasm] <-> CO2 [cytosol]
   Genes: none (spontaneous)

14. Co transport via diffusion (periplasm to cytosol) (Cotpp)
   Carbon monoxide [periplasm] <-> Carbon monoxide [cytosol]
   Genes: none (spontaneous)

15. D-alanine transport via ABC peptide transporter (DALAabcpp)
   D-Alanine [periplasm] + ATP [cytosol] + H2O [cytosol] -> ADP [cytosol] + D-Alanine [cytosol] + H+ [cytosol] + Phosphate [cytosol]
   Genes: CLOINNGCF_027687515_03355

16. FAD transporter, periplasm (FADt)
   FAD [cytosol] -> FAD [periplasm]
   Genes: CLOINNGCF_027687515_15190

17. Formaldehyde transport via diffusion (periplasm) (FALDtpp)
   Formaldehyde [periplasm] <-> Formaldehyde [cytosol]
   Genes: none (spontaneous)

18. Iron (II) transport via ABC system (GTP) (periplasm) (FE2Gabcpp)
   Fe2+ [periplasm] + GTP [cytosol] + H2O [cytosol] -> Fe2+ [cytosol] + GDP [cytosol] + H+ [cytosol] + Phosphate [cytosol]
   Genes: CLOINNGCF_027687515_04580 or CLOINNGCF_027687515_19875

19. Iron (III) transport via ABC system (GTP) (periplasm) (FE3Gabcpp)
   Iron (Fe3+) [periplasm] + GTP [cytosol] + H2O [cytosol] -> Iron (Fe3+) [cytosol] + GDP [cytosol] + H+ [cytosol] + Phosphate [cytosol]
   Genes: CLOINNGCF_027687515_19875

20. FMN transporter, periplasm (FMNt)
   FMN C17H19N4O9P [cytosol] -> FMN C17H19N4O9P [periplasm]
   Genes: CLOINNGCF_027687515_15190

21. Fructose transport via PEP:Pyr PTS (f6p generating) (periplasm) (FRUpts2pp)
   D-Fructose [periplasm] + Phosphoenolpyruvate [cytosol] -> D-Fructose 6-phosphate [cytosol] + Pyruvate [cytosol]
   Genes: (CLOINNGCF_027687515_05615 and CLOINNGCF_027687515_09885) or (CLOINNGCF_027687515_09490 and CLOINNGCF_027687515_09885)

22. D-fructose transport via PEP:Pyr PTS (periplasm) (FRUptspp)
   D-Fructose [periplasm] + Phosphoenolpyruvate [cytosol] -> D-Fructose 1-phosphate [cytosol] + Pyruvate [cytosol]
   Genes: CLOINNGCF_027687515_03285 or (CLOINNGCF_027687515_03155 and CLOINNGCF_027687515_03285)

23. Fumarate transport via proton symport (3 H) (periplasm) (FUMt2_3pp)
   Fumarate [periplasm] + 3 H+ [periplasm] -> Fumarate [cytosol] + 3 H+ [cytosol]
   Genes: CLOINNGCF_027687515_09550

24. D-galactose transport via ABC system (periplasm) (GALabcpp), EC 3.6.3.17
   ATP [cytosol] + D-Galactose [periplasm] + H2O [cytosol] -> ADP [cytosol] + D-Galactose [cytosol] + H+ [cytosol] + Phosphate [cytosol]
   Genes: CLOINNGCF_027687515_12095 or CLOINNGCF_027687515_12100 or (CLOINNGCF_027687515_10395 and CLOINNGCF_027687515_12100) or (CLOINNGCF_027687515_12095 and CLOINNGCF_027687515_12100)

25. D-glucose transport via ABC system (periplasm) (GLCabcpp), EC 3.6.3.17
   ATP [cytosol] + D-Glucose [periplasm] + H2O [cytosol] -> ADP [cytosol] + D-Glucose [cytosol] + H+ [cytosol] + Phosphate [cytosol]
   Genes: CLOINNGCF_027687515_05430 or CLOINNGCF_027687515_12095 or (CLOINNGCF_027687515_10395 and CLOINNGCF_027687515_12100) or (CLOINNGCF_027687515_12095 and CLOINNGCF_027687515_12100)

26. D-glucose transport via PEP:Pyr PTS (periplasm) (GLCptspp)
   D-Glucose [periplasm] + Phosphoenolpyruvate [cytosol] -> D-Glucose 6-phosphate [cytosol] + Pyruvate [cytosol]
   Genes: (CLOINNGCF_027687515_05615 and CLOINNGCF_027687515_09885) or (CLOINNGCF_027687515_09490 and CLOINNGCF_027687515_09885)

27. Glycine betaine transport via ABC system (periplasm) (GLYBabcpp)
   ATP [cytosol] + Glycine betaine [periplasm] + H2O [cytosol] -> ADP [cytosol] + Glycine betaine [cytosol] + H+ [cytosol] + Phosphate [cytosol]
   Genes: CLOINNGCF_027687515_03200 or CLOINNGCF_027687515_19180 or CLOINNGCF_027687515_20830

28. Glycerol transport via channel (periplasm) (GLYCtpp)
   Glycerol [cytosol] <-> Glycerol [periplasm]
   Genes: none (spontaneous)

29. Guanine transport in via proton symport (periplasm) (GUAt2pp)
   Guanine [periplasm] + H+ [periplasm] -> Guanine [cytosol] + H+ [cytosol]
   Genes: CLOINNGCF_027687515_11725

30. H2O transport via diffusion (periplasm) (H2Otpp)
   H2O [periplasm] <-> H2O [cytosol]
   Genes: none (spontaneous)

31. Hydrogen transport diffusion (periplasm) (H2tpp)
   Hydrogen [periplasm] <-> Hydrogen [cytosol]
   Genes: none (spontaneous)

32. H+/K+ gastric/non-gastric P-ATPase and ABC ATPase (periplasm) (HKtpp), EC 3.6.3.10, 3.6.3.12
   ATP [cytosol] + H2O [cytosol] + Potassium [periplasm] -> ADP [cytosol] + H+ [periplasm] + Potassium [cytosol] + Phosphate [cytosol]
   Genes: CLOINNGCF_027687515_07005 and CLOINNGCF_027687515_07010

33. Hypoxanthine transport in via proton symport (periplasm) (HXANt2pp)
   H+ [periplasm] + Hypoxanthine [periplasm] -> H+ [cytosol] + Hypoxanthine [cytosol]
   Genes: CLOINNGCF_027687515_11725

34. 2-O-alpha-mannosyl-D-glycerate transport via PEP:Pyr PTS (periplasm) (MANGLYCptspp)
   2(alpha-D-Mannosyl)-D-glycerate [periplasm] + Phosphoenolpyruvate [cytosol] -> 2(alpha-D-Mannosyl-6-phosphate)-D-glycerate [cytosol] + Pyruvate [cytosol]
   Genes: CLOINNGCF_027687515_03295

35. Methanol reversible transport via diffusion (periplasm) (MEOHtrpp)
   Methanol [periplasm] <-> Methanol [cytosol]
   Genes: none (spontaneous)

36. Magnesium transport in via proton symport (periplasm) (MGt2pp)
   H+ [periplasm] + Magnesium [periplasm] -> H+ [cytosol] + Magnesium [cytosol]
   Genes: CLOINNGCF_027687515_06945

37. Manganese transport in via permease (no H+) (MN2tipp)
   Manganese [cytosol] -> Manganese [periplasm]
   Genes: CLOINNGCF_027687515_07975

38. Mannitol transport via PEP:Pyr PTS (periplasm) (MNLptspp)
   D-Mannitol [periplasm] + Phosphoenolpyruvate [cytosol] -> D-Mannitol 1-phosphate [cytosol] + Pyruvate [cytosol]
   Genes: CLOINNGCF_027687515_14250 or (CLOINNGCF_027687515_03525 and CLOINNGCF_027687515_03550) or (CLOINNGCF_027687515_07900 and CLOINNGCF_027687515_07910)

39. Phosphatidate transport via ABC system (n-C16:0, periplasm) (PA160abcpp)
   ATP [cytosol] + H2O [cytosol] + 1,2-dihexadecanoyl-sn-glycerol 3-phosphate [cytosol] -> ADP [cytosol] + H+ [cytosol] + 1,2-dihexadecanoyl-sn-glycerol 3-phosphate [periplasm] + Phosphate [cytosol]
   Genes: CLOINNGCF_027687515_00145 or CLOINNGCF_027687515_10685 or CLOINNGCF_027687515_17650

40. Phosphatidylglycerol transport via ABC system (n-C16:0, periplasm) (PG160abcpp)
   ATP [cytosol] + H2O [cytosol] + Phosphatidylglycerol (dihexadecanoyl, n-C16:0) [cytosol] -> ADP [cytosol] + H+ [cytosol] + Phosphatidylglycerol (dihexadecanoyl, n-C16:0) [periplasm] + Phosphate [cytosol]
   Genes: CLOINNGCF_027687515_00145 or CLOINNGCF_027687515_10685 or CLOINNGCF_027687515_17650

41. Phosphatidylglycerophosphate transport via ABC system (n-C16:0, periplasm) (PGP160abcpp)
   ATP [cytosol] + H2O [cytosol] + Phosphatidylglycerophosphate (dihexadecanoyl, n-C16:0) [cytosol] -> ADP [cytosol] + H+ [cytosol] + Phosphatidylglycerophosphate (dihexadecanoyl, n-C16:0) [periplasm] + Phosphate [cytosol]
   Genes: CLOINNGCF_027687515_00145 or CLOINNGCF_027687515_10685 or CLOINNGCF_027687515_17650

42. L-Prolinylglycine (Pro-Gly) transport via ABC system (periplasm) (PROGLYabcpp)
   ATP [cytosol] + H2O [cytosol] + L-Prolinylglycine [periplasm] -> ADP [cytosol] + H+ [cytosol] + Phosphate [cytosol] + L-Prolinylglycine [cytosol]
   Genes: CLOINNGCF_027687515_14725 or CLOINNGCF_027687515_14730 or (CLOINNGCF_027687515_14725 and CLOINNGCF_027687515_14730)

43. Putrescine transport via ABC system (periplasm) (PTRCabcpp), EC 3.6.3.31
   ATP [cytosol] + H2O [cytosol] + Putrescine [periplasm] -> ADP [cytosol] + H+ [cytosol] + Phosphate [cytosol] + Putrescine [cytosol]
   Genes: CLOINNGCF_027687515_05430

44. R 3 Hydroxy acid transport diffusion C101   periplasm (RHA101tpp)
   3 Hydroxy 4Z decenic acid [periplasm] <-> 3 Hydroxy 4Z decenic acid [cytosol]

45. R 3 Hydroxy acid transport diffusion C120   periplasm (RHA120tpp)
   3 Hydroxydodecanoic acid [periplasm] <-> 3 Hydroxydodecanoic acid [cytosol]

46. Autoinducer-2 ABC transporter (AI2abcpp)
   ATP [cytosol] + H2O [cytosol] + (2R,4S)-2-methyl-2,3,3,4-tetrahydroxytetrahydrofuran [periplasm] -> ADP [cytosol] + H+ [cytosol] + (2R,4S)-2-methyl-2,3,3,4-tetrahydroxytetrahydrofuran [cytosol] + Phosphate [cytosol]

47. Quorum signal AI-2 exporter (AI2tpp)
   (2R,4S)-2-methyl-2,3,3,4-tetrahydroxytetrahydrofuran [cytosol] -> (2R,4S)-2-methyl-2,3,3,4-tetrahydroxytetrahydrofuran [periplasm]
   Genes: CLOINNGCF_027687515_16980

48. Chromate transport via ABC system (periplasm) (CRO4abcpp)
   ATP [cytosol] + Chromate [periplasm] + H2O [cytosol] -> ADP [cytosol] + Chromate [cytosol] + H+ [cytosol] + Phosphate [cytosol]
   Genes: CLOINNGCF_027687515_05885 or CLOINNGCF_027687515_07880

49. Chromate transport out via proton antiport (cytoplasm to periplasm) (CRO4t3pp)
   Chromate [cytosol] + H+ [periplasm] -> Chromate [periplasm] + H+ [cytosol]
   Genes: CLOINNGCF_027687515_14980

50. L-cysteine export via ABC system (cytoplasm to periplasm) (CYSabc2pp), EC 3.6.3.21
   ATP [cytosol] + L-Cysteine [cytosol] + H2O [cytosol] -> ADP [cytosol] + L-Cysteine [periplasm] + H+ [cytosol] + Phosphate [cytosol]
   Genes: CLOINNGCF_027687515_19495

51. L-cysteine uptake via ABC system (periplasm) (CYSabcpp), EC 3.6.3.21
   ATP [cytosol] + L-Cysteine [periplasm] + H2O [cytosol] -> ADP [cytosol] + L-Cysteine [cytosol] + H+ [cytosol] + Phosphate [cytosol]
   Genes: CLOINNGCF_027687515_05135 or CLOINNGCF_027687515_06650

52. L-cysteine export via facilitated transport (CYStpp)
   L-Cysteine [cytosol] -> L-Cysteine [periplasm]
   Genes: CLOINNGCF_027687515_12680 or CLOINNGCF_027687515_18670

53. Glutathione export via ABC system (cytoplasm to periplasm) (GTHRDabc2pp)
   ATP [cytosol] + Reduced glutathione [cytosol] + H2O [cytosol] -> ADP [cytosol] + Reduced glutathione [periplasm] + H+ [cytosol] + Phosphate [cytosol]
   Genes: CLOINNGCF_027687515_19495

54. Reduced glutathione via ABC system (periplasm) (GTHRDabcpp)
   ATP [cytosol] + Reduced glutathione [periplasm] + H2O [cytosol] -> ADP [cytosol] + Reduced glutathione [cytosol] + H+ [cytosol] + Phosphate [cytosol]
   Genes: CLOINNGCF_027687515_14720 or (CLOINNGCF_027687515_14720 and CLOINNGCF_027687515_14725)

55. L-valine transport via ABC system (periplasm) (VALabcpp)
   ATP [cytosol] + H2O [cytosol] + L-Valine [periplasm] -> ADP [cytosol] + H+ [cytosol] + Phosphate [cytosol] + L-Valine [cytosol]
   Genes: CLOINNGCF_027687515_03355 or CLOINNGCF_027687515_03360 or (CLOINNGCF_027687515_03355 and CLOINNGCF_027687515_03360) or (CLOINNGCF_027687515_03360 and CLOINNGCF_027687515_03370) or (CLOINNGCF_027687515_03355 and CLOINNGCF_027687515_03360 and CLOINNGCF_027687515_03370)

56. L-valine transport out via proton antiport (periplasm) (VALt3pp)
   H+ [periplasm] + L-Valine [cytosol] -> H+ [cytosol] + L-Valine [periplasm]
   Genes: CLOINNGCF_027687515_01495

57. L-valine reversible transport via proton symport (periplasm) (VALt2rpp)
   H+ [periplasm] + L-Valine [periplasm] -> H+ [cytosol] + L-Valine [cytosol]
   Genes: CLOINNGCF_027687515_01495